SRR9220803.asm1 (Gibbons-Lab/2021_microbiome_course_data): Nitrogen metabolism
Organism: an organism or community that the file does not name
6 reactions and 4 genes.
The model file names no subsystems; reactions are grouped by the subsystem or pathway that their identifiers have in BiGG, VMH, KEGG or MetaCyc, so a group may be only a fragment of its pathway.

reaction | equation | compartment | EC | gene rule | PMID
ALLTN: Allantoinase | Allantoin + H2O => Allantoate + H+ | cytosol | 3.5.2.5 | k141_15_201 | -
H2CO3D: Carboxylic acid dissociation | CO2 + H2O <=> Carbonic acid | cytosol | - | k141_0_60 | -
NTRIR3pp: Nitrite Reductase (Ubiquinole-8, periplasm) | 2 H+ [periplasm] + Nitrite [periplasm] + 3 Ubiquinol-8 [cytosol] => 2 H2O [periplasm] + Ammonium [periplasm] + 3 Ubiquinone-8 [cytosol] | several | - | - | -
UGLYCH: Ureidoglycolate hydrolase | H2O + 2 H+ + (-)-Ureidoglycolate => CO2 + Glyoxylate + 2 Ammonium | cytosol | 3.5.1.116, 3.5.3.19 | - | -
GDH1: Glutamate dehydrogenase (NAD) | L-Glutamate + H2O + NAD+ <=> 2-Oxoglutarate + 2 H+ + NADH + Ammonia | cytosol | 1.4.1.2, 1.4.1.3, 1.4.1.4 | k141_0_65 | -
GLMS_syn: L-glutamate ferredoxin oxidoreductase | 2-Oxoglutarate + 2 Reduced ferredoxin + L-Glutamine + 2 H+ => 2 Oxidized ferredoxin + 2 L-Glutamate | cytosol | 1.4.7.1 | k141_15_213 | -

Genes: k141_15_201, k141_0_65, k141_15_213, k141_0_60